One subsystem of Fischerella-sp-NIES-3754 (paromita98/RECONSTRUCTION-OF-GENOME-SCALE-METABOLIC-MODEL), a genome-scale metabolic model of an organism or community that the file does not name: 4 reactions and 5 genes.

- H2O + NAD + 4-Hydroxymuconic semialdehyde -> 2 H+ + NADH + Maleylacetate in the cytosol. 4-Hydroxymuconic-semialdehyde:NAD+ oxidoreductase (EC 1.2.1.61), encoded by NZ_AP017305_1_109127_107763 or NZ_AP017305_1_2874649_2876100 or NZ_AP017305_1_5547762_5546332 or NZ_AP017305_1_5583292_5581853.
- H+ + NADH + Maleylacetate -> NAD + 3-Oxoadipate in the cytosol. 3-oxoadipate:NAD+ oxidoreductase (EC 1.3.1.32), encoded by NZ_AP017305_1_109127_107763 or NZ_AP017305_1_5547759_5546338 or NZ_AP017305_1_5583292_5581853.
- H+ + NADPH + Maleylacetate -> NADP + 3-Oxoadipate in the cytosol. 3-oxoadipate:NADP+ oxidoreductase (EC 1.3.1.32), encoded by NZ_AP017305_1_109127_107763 or NZ_AP017305_1_5547759_5546338 or NZ_AP017305_1_5583292_5581853.
- H+ + NADH + 5-Methylmaleylacetate -> NAD + 2-Methyl-3-oxoadipate in the cytosol. maleylacetate reductase (EC 1.3.1.32), encoded by NZ_AP017305_1_109127_107763 or NZ_AP017305_1_5547759_5546338 or NZ_AP017305_1_5583292_5581853.

Genes: NZ_AP017305_1_109127_107763, NZ_AP017305_1_5547759_5546338, NZ_AP017305_1_5583292_5581853, NZ_AP017305_1_2874649_2876100, NZ_AP017305_1_5547762_5546332

Subsystem: 4-hydroxyacetophenone degradation